Biosynthesis of ansamycins - Streptomyces sp. Go40/10
KEGG pathway stgo01051
Organism: Streptomyces sp. Go40/10 (Prokaryotes > Bacteria > Actinomycetota > Streptomyces)
Derived from the reference map by orthology, which does not show that the pathway is active here.
Only part of this genome's gene assignments is listed here.
Class: Metabolism > Metabolism of terpenoids and polyketides

## Reactions
* Aminofructose 6-phosphate => Iminoerythrose 4-phosphate. Aminofructose 6-phosphate + D-Ribose 5-phosphate <=> Iminoerythrose 4-phosphate + Sedoheptulose 7-phosphate (R06590, EC 2.2.1.1). Catalysed by transketolase: tkt (KBP30_30200).

## Other genes on the map
* KBP30_06830: rifamycin polyketide synthase modules 9 and 10 [K15673]
* KBP30_39950: ansamitocin polyketide synthase A [K16029]
